Citrate cycle (TCA cycle) in Hoylesella enoeca
Subsystem of 76123.5 (emmamglass/Bacterial_Pathogens_GENRE_Database), a genome-scale metabolic model of Hoylesella enoeca. It holds 5 reactions and 11 genes.
The model file names no subsystems; reactions are grouped by the subsystem or pathway that their identifiers have in BiGG, VMH, KEGG or MetaCyc, so a group may be only a fragment of its pathway.
Identifiers like peo:AS203_11990 are KEGG genes, often of other species, which seem to stand in for this genome's matching genes.

1. Succinate Thiokinase (rxn28991_c), EC 6.2.1.5
   Succinate + ATP + CoA ⇌ ADP + Phosphate + Succinyl-CoA  (cytosol)
   Genes: peo:AS203_11990 or peo:AS203_11995

2. Complex_II (rxn30643_c), EC 1.3.5.1
   Succinate + Q ⇌ Fumarate + QH2  (cytosol)
   Genes: peo:AS203_11950 or peo:AS203_11945 or peo:AS203_11940 or caba:SBC2_75270

3. Fumarate Hydratase (rxn33856_c), EC 4.2.1.2
   L-Malate ⇌ H2O + Fumarate  (cytosol)
   Genes: peo:AS203_06530

4. Malate Dehydrogenase (Nad) (rxn34245_c), EC 1.1.1.299, 1.1.1.37
   L-Malate + NAD ⇌ NADH + Oxaloacetate + H+  (cytosol)
   Genes: peo:AS203_10025

5. Pyruvic Carboxylase (rxn28116_c), EC 6.4.1.1
   ATP + Pyruvate + H2CO3 → ADP + Phosphate + Oxaloacetate + H+  (cytosol)
   Genes: pit:PIN17_A1140 or pdt:Prede_1608 or sgp:SpiGrapes_1394